One subsystem of Model Exported from COBRA Toolbox (emilpaulitz/PCM), a genome-scale metabolic model of an organism or community that the file does not name: 6 reactions and 3 genes.

1. (R)-S-Lactoylglutathione hydrolase
   H2O, water + (R)-S-Lactoylglutathione => Glutathione + 2 H+, proton + (R)-Lactate  (chloroplast)
   Genes: ATBur_0_1G14940

2. (R)-S-Lactoylglutathione hydrolase (reversible)
   Glutathione + 2 H+, proton + (R)-Lactate => H2O, water + (R)-S-Lactoylglutathione  (chloroplast)
   Genes: ATBur_0_1G14940

3. (R)-S-Lactoylglutathione hydrolase
   H2O, water + (R)-S-Lactoylglutathione => Glutathione + 2 H+, proton + (R)-Lactate  (chloroplast)
   Genes: ATBur_0_2G30290

4. (R)-S-Lactoylglutathione hydrolase (reversible)
   Glutathione + 2 H+, proton + (R)-Lactate => H2O, water + (R)-S-Lactoylglutathione  (chloroplast)
   Genes: ATBur_0_2G30290

5. (R)-S-Lactoylglutathione methylglyoxal-lyase (isomerizing)
   (R)-S-Lactoylglutathione => Glutathione + H+, proton + Methylglyoxal  (chloroplast)
   Genes: ATBur_0_1G59800

6. (R)-S-Lactoylglutathione methylglyoxal-lyase (isomerizing) (reversible)
   Glutathione + H+, proton + Methylglyoxal => (R)-S-Lactoylglutathione  (chloroplast)
   Genes: ATBur_0_1G59800

Subsystem: MetaCyc:methylglyoxal degradation I